Generated by homology with MetaCyc database (JunGeng/Microbiota-D3): glycerol degradation to butanol
Organism: Streptococcus gallolyticus subsp. gallolyticus DSM 16831
5 reactions and 5 genes.

1. glyceraldehyde-3-phosphate dehydrogenase;NAD-dependent glyceraldehyde-3-phosphate dehydrogenase;NAD+-dependent glyceraldehyde-3-phosphate dehydrogenase;glyceraldehyde 3-phosphate dehydrogenase, EC 1.2.1.12
   D-glyceraldehyde 3-phosphate + NAD+ + phosphate <=> 3-phospho-D-glyceroyl-phosphate + NADH + H+  (system)
   Genes: gap [WP_004233286.1]

2. phosphoglycerate kinase;3-phosphoglycerate kinase, EC 2.7.2.3
   ATP + 3-phospho-D-glycerate <=> ADP + 3-phospho-D-glyceroyl-phosphate  (system)
   Genes: FOC63_RS02635 [WP_009854982.1]

3. enolase;phosphoglycerate enolase;phosphopyruvate hydratase, EC 4.2.1.11
   2-phospho-D-glycerate <=> phosphoenolpyruvate + H2O  (system)
   Genes: eno [WP_012962183.1]

4. pyruvate kinase, EC 2.7.1.40
   ADP + phosphoenolpyruvate + H+ => ATP + pyruvate  (system)
   Genes: pyk [WP_009854093.1]

5. triose phosphate isomerase;D-glyceraldehyde-3-phosphate aldose-ketose-isomerase;triosephosphate isomerase;triose-phosphate isomerase, EC 5.3.1.1
   D-glyceraldehyde 3-phosphate <=> glycerone phosphate  (system)
   Genes: tpiA [WP_009854602.1]